A KEGG organism pathway
Organism: Escherichia coli O8 IAI1 (commensal) (Prokaryotes > Bacteria > Enterobacteria > Escherichia)
Genes are placed on KEGG's reference pathway by orthology. The organism may not use every step.

## Reactions
* Digalactosylceramide => Galactosylceramide. Digalactosylceramide + H2O <=> Galactosylceramide + D-Galactose (R04019, EC 3.2.1.22). Catalysed by alpha-galactosidase: melA (ECIAI1_4349).
* Lactosylceramide => Glucosylceramide. Lactosylceramide + H2O <=> Glucosylceramide + D-Galactose (R03355, EC 3.2.1.23). Catalysed by beta-galactosidase: lacZ (ECIAI1_0345).
* alpha-D-Galactosyl-(1->4)-beta-D-galactosyl-(1->4)-beta-D-glucosyl-(1<->1)-ceramide => Lactosylceramide. alpha-D-Galactosyl-(1->4)-beta-D-galactosyl-(1->4)-beta-D-glucosyl-(1<->1)-ceramide + H2O <=> D-Galactose + Lactosylceramide (R03618, EC 3.2.1.22). Catalysed by alpha-galactosidase: melA.

The pathway described above: Sphingolipid metabolism - Escherichia coli O8 IAI1 (commensal)
KEGG pathway ecr00600
Class: Metabolism > Lipid metabolism
